# Cardiolipin Biosynthesis CL(i-13:0/a-13:0/a-13:0/a-25:0) (SMP0055285, PW056202)

Organism: Homo sapiens
Category: Disease

## Description
Cardiolipin (CL) is an important component of the inner mitochondrial membrane where it constitutes about 20% of the total lipid composition. It is essential for the optimal function of numerous enzymes that are involved in mitochondrial energy metabolism. (Wikipedia) Cardiolipin biosynthesis occurs mainly in the mitochondria, but there also exists an alternative synthesis route for CDP-diacylglycerol that takes place in the endoplasmic reticulum. This second route may supplement this pathway. All membrane-localized enzymes are coloured dark green in the image. First, dihydroxyacetone phosphate (or glycerone phosphate) from glycolysis is used by the cytosolic enzyme glycerol-3-phosphate dehydrogenase [NAD(+)] to synthesize sn-glycerol 3-phosphate. Second, the mitochondrial outer membrane enzyme glycerol-3-phosphate acyltransferase esterifies an acyl-group to the sn-1 position of sn-glycerol 3-phosphate to form 1-acyl-sn-glycerol 3-phosphate (lysophosphatidic acid or LPA). Third, the enzyme 1-acyl-sn-glycerol-3-phosphate acyltransferase converts LPA into phosphatidic acid (PA or 1,2-diacyl-sn-glycerol 3-phosphate) by esterifying an acyl-group to the sn-2 position of the glycerol backbone. PA is then transferred to the inner mitochondrial membrane to continue cardiolipin synthesis. Fourth, magnesium-dependent phosphatidate cytidylyltransferase catalyzes the conversion of PA into CDP-diacylglycerol. Fifth, CDP-diacylglycerol--glycerol-3-phosphate 3-phosphatidyltransferase synthesizes phosphatidylglycerophosphate (PGP). Sixth, phosphatidylglycerophosphatase and protein-tyrosine phosphatase dephosphorylates PGP to form phosphatidylglycerol (PG). Last, cardiolipin synthase catalyzes the synthesis of cardiolipin by transferring a phosphatidyl group from a second CDP-diacylglycerol to PG. It requires a divalent metal cation cofactor. Newly synthesized cardiolipins undergo remodeling, a process carried out by the enzyme tafazzin. A mutated tafazzin gene disrupts this post-synthetic remodeling and causes Barth syndrome (BTHS), an X-linked human disease (PMID: 16973164). BTHS patients seem to lack acyl specificity and consequently, many potential cardiolipin species can exist (PMID: 16226238).

## Proteins
Phosphatidate cytidylyltransferase 2 (CDS2, O95674); Cardiolipin synthase (CRLS1, Q9UJA2); CDP-diacylglycerol--glycerol-3-phosphate 3-phosphatidyltransferase, mitochondrial (PGS1, Q32NB8); Glycerol-3-phosphate acyltransferase 1, mitochondrial (GPAM, Q9HCL2); Glycerol-3-phosphate dehydrogenase [NAD(+)], cytoplasmic (GPD1, P21695); Phosphatidylglycerophosphatase and protein-tyrosine phosphatase 1 (PTPMT1, Q8WUK0); 1-acyl-sn-glycerol-3-phosphate acyltransferase epsilon (AGPAT5, Q9NUQ2)

## Metabolites
Anteisotridecanoyl-CoA; CDP-DG(a-13:0/a-25:0); CDP-DG(i-13:0/a-13:0); CL(i-13:0/a-13:0/a-13:0/a-25:0); Coenzyme A; Cytidine monophosphate; Cytidine triphosphate; Dihydroxyacetone phosphate; Glycerol 3-phosphate; Hydrogen Ion; Isotridecanoyl-CoA; LPA(i-13:0/0:0); NAD; NADH; PA(i-13:0/a-13:0); PG(i-13:0/a-13:0); PGP(i-13:0/a-13:0); Phosphate; Pyrophosphate; Water

## Reactions
1. NADH + Dihydroxyacetone phosphate + Hydrogen Ion => NAD + Glycerol 3-phosphate; enzyme: Glycerol-3-phosphate dehydrogenase [NAD(+)], cytoplasmic (GPD1)
2. Isotridecanoyl-CoA + Glycerol 3-phosphate => Coenzyme A + LPA(i-13:0/0:0); enzyme: Glycerol-3-phosphate acyltransferase 1, mitochondrial (GPAM)
3. Anteisotridecanoyl-CoA + LPA(i-13:0/0:0) => Coenzyme A + PA(i-13:0/a-13:0); enzyme: 1-acyl-sn-glycerol-3-phosphate acyltransferase epsilon (AGPAT5)
4. Cytidine triphosphate + PA(i-13:0/a-13:0) => CDP-DG(i-13:0/a-13:0) + Pyrophosphate; enzyme: Phosphatidate cytidylyltransferase 2 (CDS2); EC 2.7.7.41
5. CDP-DG(i-13:0/a-13:0) + Glycerol 3-phosphate => Cytidine monophosphate + PGP(i-13:0/a-13:0); enzyme: CDP-diacylglycerol--glycerol-3-phosphate 3-phosphatidyltransferase, mitochondrial (PGS1); EC 2.7.8.5
6. PGP(i-13:0/a-13:0) + Water => PG(i-13:0/a-13:0) + Phosphate; enzyme: Phosphatidylglycerophosphatase and protein-tyrosine phosphatase 1 (PTPMT1)
7. CDP-DG(a-13:0/a-25:0) + PG(i-13:0/a-13:0) => Cytidine monophosphate + CL(i-13:0/a-13:0/a-13:0/a-25:0); enzyme: Cardiolipin synthase (CRLS1)

## Linked pathways
Glycolysis via Dihydroxyacetone phosphate

## References
PMID 16678169, PMID 21173190, PMID 22409430, PMID 18238778, PMID 16460752, PMID 24549054, PMID 7772607, PMID 14702039, PMID 17974005